# Biosynthesis of secondary metabolites - Arthrobacter sp. ZXY-2 (part 2 of 3)
KEGG pathway arx01110
Organism: Arthrobacter sp. ZXY-2 (Prokaryotes > Bacteria > Actinomycetota > Arthrobacter)
Genes are placed on KEGG's reference pathway by orthology. The organism may not use every step.

## Menaquinone biosynthesis, chorismate (+ polyprenyl-PP) => menaquinol (module M00116, partly present)
Step 7: 1,4-Dihydroxy-2-naphthoyl-CoA <=> 1,4-Dihydroxy-2-naphthoate. Reaction R07262. No gene is listed for this step.
Step 8: 1,4-Dihydroxy-2-naphthoate + all-trans-Polyprenyl diphosphate <=> Demethylmenaquinol. all-trans-Polyprenyl diphosphate + 1,4-Dihydroxy-2-naphthoate <=> Demethylmenaquinol + Diphosphate + CO2 (R10757, EC 2.5.1.74). Catalysed by 1,4-dihydroxy-2-naphthoate polyprenyltransferase: menA (ARZXY2_459).
Step 9: Demethylmenaquinol <=> Menaquinol. Demethylmenaquinol + S-Adenosyl-L-methionine <=> Menaquinol + S-Adenosyl-L-homocysteine (R09736, EC 2.1.1.163). Catalysed by demethylmenaquinone methyltransferase / 2-methoxy-6-polyprenyl-1,4-benzoquinol methylase: ubiE (ARZXY2_582).

## Tryptophan biosynthesis, chorismate => tryptophan (module M00023, partly present)
Step 1: Chorismate <=> Anthranilate. Chorismate + Ammonia <=> Anthranilate + Pyruvate + H2O (R00985, EC 4.1.3.27). Catalysed by anthranilate synthase component I: trpE (ARZXY2_2154). Alternatively: Chorismate + L-Glutamine <=> Anthranilate + Pyruvate + L-Glutamate (R00986, EC 4.1.3.27). Catalysed by anthranilate synthase component I: trpE.
Step 2: Anthranilate <=> N-(5-Phospho-D-ribosyl)anthranilate. N-(5-Phospho-D-ribosyl)anthranilate + Diphosphate <=> Anthranilate + 5-Phospho-alpha-D-ribose 1-diphosphate (R01073, EC 2.4.2.18). Catalysed by anthranilate phosphoribosyltransferase: trpD (ARZXY2_1758).
Step 3: N-(5-Phospho-D-ribosyl)anthranilate <=> 1-(2-Carboxyphenylamino)-1-deoxy-D-ribulose 5-phosphate (R03509, EC 5.3.1.24). Catalysed by phosphoribosylanthranilate isomerase: trpF (ARZXY2_213); phosphoribosyl isomerase A: hisA.
Step 4: 1-(2-Carboxyphenylamino)-1-deoxy-D-ribulose 5-phosphate <=> Indoleglycerol phosphate. 1-(2-Carboxyphenylamino)-1-deoxy-D-ribulose 5-phosphate <=> Indoleglycerol phosphate + CO2 + H2O (R03508, EC 4.1.1.48). Catalysed by indole-3-glycerol phosphate synthase: trpC (ARZXY2_2151).
Step 5: Indoleglycerol phosphate <=> L-Tryptophan. L-Serine + Indoleglycerol phosphate <=> L-Tryptophan + D-Glyceraldehyde 3-phosphate + H2O (R02722, EC 4.2.1.20). Catalysed by tryptophan synthase alpha chain: trpA (ARZXY2_2149); tryptophan synthase beta chain: trpB (ARZXY2_2150).

## Glyoxylate cycle (module M00012, partly present)
Step 1: Acetyl-CoA + Oxaloacetate <=> Citrate. Citrate + CoA <=> Acetyl-CoA + H2O + Oxaloacetate (R00351, EC 2.3.3.1, 2.3.3.5). Catalysed by citrate synthase: gltA (ARZXY2_889); 2-methylcitrate synthase: gltA (ARZXY2_2326).
Step 2: Citrate <=> cis-Aconitate. Citrate <=> cis-Aconitate + H2O (R01325, EC 4.2.1.3). Catalysed by aconitate hydratase: acnA (ARZXY2_2202).
Step 3: cis-Aconitate <=> Isocitrate. Isocitrate <=> cis-Aconitate + H2O (R01900, EC 4.2.1.3). Catalysed by aconitate hydratase: acnA.
Step 4: Isocitrate <=> Glyoxylate. Isocitrate <=> Succinate + Glyoxylate (R00479, EC 4.1.3.1). Catalysed by isocitrate/methylisocitrate lyase: aceA (ARZXY2_3272).
Step 5: Acetyl-CoA + Glyoxylate <=> (S)-Malate. (S)-Malate + CoA <=> Acetyl-CoA + H2O + Glyoxylate (R00472, EC 2.3.3.9). Catalysed by malate synthase: glcB (ARZXY2_322), glcB (ARZXY2_3273).
Step 6: (S)-Malate <=> Oxaloacetate. Reaction R00342. No gene is listed for this step.

## Trehalose biosynthesis, D-glucose-1P => trehalose (module M00565, partly present)
Step 1: D-Glucose 1-phosphate <=> ADP-glucose. ATP + D-Glucose 1-phosphate <=> Diphosphate + ADP-glucose (R00948, EC 2.7.7.27). Catalysed by glucose-1-phosphate adenylyltransferase: glgC (ARZXY2_1843).
Step 2: ADP-glucose <=> Amylose. Reaction R02421. No gene is listed for this step.
Step 3: Amylose <=> Starch (R02110, EC 2.4.1.18). Catalysed by 1,4-alpha-glucan branching enzyme: glgB (ARZXY2_3118).
Step 4: Starch <=> Maltodextrin. Starch + n H2O <=> (n+1) Maltodextrin (R11261, EC 3.2.1.68). Catalysed by isoamylase: treX (ARZXY2_1261), treX (ARZXY2_782).
Step 5: Maltodextrin <=> 1-alpha-D-[(1->4)-alpha-D-Glucosyl](n-1)-alpha-D-glucopyranoside (R01824, EC 5.4.99.15). Catalysed by (1->4)-alpha-D-glucan 1-alpha-D-glucosylmutase: treY (ARZXY2_783).
Step 6: 1-alpha-D-[(1->4)-alpha-D-Glucosyl](n-1)-alpha-D-glucopyranoside <=> alpha,alpha-Trehalose. 1-alpha-D-[(1->4)-alpha-D-Glucosyl](n-1)-alpha-D-glucopyranoside + H2O <=> alpha,alpha-Trehalose + Maltodextrin (R11256, EC 3.2.1.141). Catalysed by maltooligosyltrehalose trehalohydrolase: treZ (ARZXY2_784).

## Ornithine-ammonia cycle (module M00978, partly present)
Step 1: Ammonia <=> L-Glutamine. ATP + L-Glutamate + Ammonia <=> ADP + Orthophosphate + L-Glutamine (R00253, EC 6.3.1.2). Catalysed by glutamine synthetase: glnA (ARZXY2_1497), glnA (ARZXY2_2246), glnA (ARZXY2_2252), glnA (ARZXY2_3441), glnA (ARZXY2_4679).
Step 2: L-Glutamine <=> Carbamoyl phosphate. 2 ATP + L-Glutamine + HCO3- + H2O <=> 2 ADP + Orthophosphate + L-Glutamate + Carbamoyl phosphate (R00575, EC 6.3.5.5). Catalysed by carbamoyl-phosphate synthase large subunit: carB (ARZXY2_1701); carbamoyl-phosphate synthase small subunit: carA (ARZXY2_1700).
Step 3: Carbamoyl phosphate <=> L-Citrulline. Carbamoyl phosphate + L-Ornithine <=> Orthophosphate + L-Citrulline (R01398, EC 2.1.3.3). Catalysed by ornithine carbamoyltransferase: argI (ARZXY2_2351).
Step 4: L-Citrulline <=> N-(L-Arginino)succinate. ATP + L-Citrulline + L-Aspartate <=> AMP + Diphosphate + N-(L-Arginino)succinate (R01954, EC 6.3.4.5). Catalysed by argininosuccinate synthase: argG (ARZXY2_2349).
Step 5: N-(L-Arginino)succinate <=> L-Arginine. N-(L-Arginino)succinate <=> Fumarate + L-Arginine (R01086, EC 4.3.2.1). Catalysed by argininosuccinate lyase: argH (ARZXY2_2348).
Step 6: L-Arginine <=> CO2 + Ammonia. Reaction R13308. No gene is listed for this step.

## Pantothenate biosynthesis, valine/L-aspartate => pantothenate (module M00119, partly present)
Step 1: L-Valine <=> 3-Methyl-2-oxobutanoic acid. Reaction R01214 (ilvE), as in step 5 of module M00019.
Step 2: 3-Methyl-2-oxobutanoic acid <=> 2-Dehydropantoate. 5,10-Methylenetetrahydrofolate + 3-Methyl-2-oxobutanoic acid + H2O <=> Tetrahydrofolate + 2-Dehydropantoate (R01226, EC 2.1.2.11). Catalysed by 3-methyl-2-oxobutanoate hydroxymethyltransferase: panB (ARZXY2_2253).
Step 3: 2-Dehydropantoate <=> (R)-Pantoate. Reaction R02472. No gene is listed for this step.
Step 4: New starting compound: L-Aspartate <=> beta-Alanine. L-Aspartate <=> beta-Alanine + CO2 (R00489, EC 4.1.1.11). Catalysed by aspartate 1-decarboxylase: panD (ARZXY2_37).
Step 5: (R)-Pantoate + beta-Alanine <=> Pantothenate. ATP + (R)-Pantoate + beta-Alanine <=> AMP + Diphosphate + Pantothenate (R02473, EC 6.3.2.1). Catalysed by pantoate--beta-alanine ligase: panC (ARZXY2_3769).

## Phenylalanine biosynthesis, chorismate => phenylpyruvate => phenylalanine (module M00024, partly present)
Step 1: Chorismate <=> Prephenate (R01715, EC 5.4.99.5). Catalysed by chorismate mutase: tyrA1 (ARZXY2_982).
Step 2: Prephenate <=> Phenylpyruvate. Prephenate <=> Phenylpyruvate + H2O + CO2 (R01373, EC 4.2.1.51). Catalysed by prephenate dehydratase: pheA2 (ARZXY2_119), pheA2 (ARZXY2_3812).
Step 3: Phenylpyruvate <=> L-Phenylalanine. L-Phenylalanine + 2-Oxoglutarate <=> Phenylpyruvate + L-Glutamate (R00694, EC 2.6.1.1, 2.6.1.9). Catalysed by aspartate aminotransferase: aspB (ARZXY2_2417), ARZXY2_3693, aspB (ARZXY2_4177), ARZXY2_705; histidinol-phosphate aminotransferase: hisC.

## Further reactions
* OPC8-CoA <=> trans-2-Enoyl-OPC8-CoA. OPC8-CoA + FAD <=> trans-2-Enoyl-OPC8-CoA + FADH2 (R07888, EC 1.3.3.6). Catalysed by acyl-CoA oxidase: ARZXY2_1841.
* 3-Oxo-OPC8-CoA <=> OPC6-CoA. OPC6-CoA + Acetyl-CoA <=> CoA + 3-Oxo-OPC8-CoA (R07891, EC 2.3.1.16). Catalysed by acetyl-CoA acyltransferase: fadA (ARZXY2_2195).
* OPC6-CoA <=> trans-2-Enoyl-OPC6-CoA. OPC6-CoA + FAD <=> trans-2-Enoyl-OPC6-CoA + FADH2 (R07892, EC 1.3.3.6). Catalysed by acyl-CoA oxidase: ARZXY2_1841.
* 3-Oxo-OPC6-CoA <=> OPC4-CoA. OPC4-CoA + Acetyl-CoA <=> CoA + 3-Oxo-OPC6-CoA (R07895, EC 2.3.1.16). Catalysed by acetyl-CoA acyltransferase: fadA.
* OPC4-CoA <=> trans-2-Enoyl-OPC4-CoA. OPC4-CoA + FAD <=> trans-2-Enoyl-OPC4-CoA + FADH2 (R07896, EC 1.3.3.6). Catalysed by acyl-CoA oxidase: ARZXY2_1841.
* 3-Oxo-OPC4-CoA <=> (+)-7-Isojasmonic acid CoA. (+)-7-Isojasmonic acid CoA + Acetyl-CoA <=> CoA + 3-Oxo-OPC4-CoA (R07899, EC 2.3.1.16). Catalysed by acetyl-CoA acyltransferase: fadA.
* Geranylgeranyl diphosphate <=> Prephytoene diphosphate. 2 Geranylgeranyl diphosphate <=> Diphosphate + Prephytoene diphosphate (R02065, EC 2.5.1.32). Catalysed by 15-cis-phytoene synthase: ARZXY2_3595.
* Prephytoene diphosphate <=> 15-cis-Phytoene. Prephytoene diphosphate <=> Diphosphate + 15-cis-Phytoene (R04218, EC 2.5.1.32). Catalysed by 15-cis-phytoene synthase: ARZXY2_3595.
* Acetyl-CoA <=> Acetoacetyl-CoA. 2 Acetyl-CoA <=> CoA + Acetoacetyl-CoA (R00238, EC 2.3.1.16, 2.3.1.9). Catalysed by acetyl-CoA C-acetyltransferase: atoB (ARZXY2_1839), atoB (ARZXY2_1868), atoB (ARZXY2_2736), atoB (ARZXY2_3469), atoB (ARZXY2_716); acetyl-CoA acyltransferase: fadA.
* 2-Methoxy-6-all-trans-polyprenyl-1,4-benzoquinol <=> 5-Methoxy-2-methyl-3-(all-trans-polyprenyl)benzene-1,4-diol. S-Adenosyl-L-methionine + 2-Methoxy-6-all-trans-polyprenyl-1,4-benzoquinol <=> S-Adenosyl-L-homocysteine + 5-Methoxy-2-methyl-3-(all-trans-polyprenyl)benzene-1,4-diol (R09737, EC 2.1.1.201). Catalysed by demethylmenaquinone methyltransferase / 2-methoxy-6-polyprenyl-1,4-benzoquinol methylase: ubiE.
* D-Fructose 6-phosphate <=> D-Mannose 6-phosphate. D-Mannose 6-phosphate <=> D-Fructose 6-phosphate (R00772, EC 5.3.1.8). Catalysed by mannose-6-phosphate isomerase: manA (ARZXY2_2713), manA (ARZXY2_4759), manA (ARZXY2_4772).
* D-Mannose 6-phosphate <=> D-Mannose 1-phosphate (R01818, EC 5.4.2.8). Catalysed by phosphomannomutase: manB (ARZXY2_2111), manB (ARZXY2_2638), manB (ARZXY2_3170).
* D-Mannose 1-phosphate <=> GDP-mannose. GTP + D-Mannose 1-phosphate <=> Diphosphate + GDP-mannose (R00885, EC 2.7.7.13). Catalysed by mannose-1-phosphate guanylyltransferase: manC (ARZXY2_2768).
* Anthranilate <=> Anthraniloyl-CoA. ATP + Anthranilate + CoA <=> AMP + Diphosphate + Anthraniloyl-CoA (R00982, EC 6.2.1.32). Catalysed by 2-aminobenzoate-CoA ligase: abmG (ARZXY2_1967).
* Anthraniloyl-CoA <=> 2-Methylquinolin-4-ol. Anthraniloyl-CoA + 2 Malonyl-CoA <=> 2-Methylquinolin-4-ol + 3 CO2 + 3 CoA (R12049, EC 2.3.1.-). Catalysed by acyl carrier protein: acpP (ARZXY2_1529), ARZXY2_2062.
* Indoleglycerol phosphate <=> Indole. Indoleglycerol phosphate <=> Indole + D-Glyceraldehyde 3-phosphate (R02340, EC 4.2.1.20). Catalysed by tryptophan synthase alpha chain: trpA; tryptophan synthase beta chain: trpB.
* L-Methionine <=> S-Adenosyl-L-methionine. Orthophosphate + Diphosphate + S-Adenosyl-L-methionine <=> ATP + L-Methionine + H2O (R00177, EC 2.5.1.6). Catalysed by S-adenosylmethionine synthetase: metK (ARZXY2_1707).
* L-Arogenate <=> L-Phenylalanine. L-Arogenate <=> L-Phenylalanine + H2O + CO2 (R00691, EC 4.2.1.51). Catalysed by prephenate dehydratase: pheA2.
* L-Lysine <=> Cadaverine. L-Lysine <=> Cadaverine + CO2 (R00462, EC 4.1.1.18). Catalysed by lysine decarboxylase: ddc (ARZXY2_3650).
* Cadaverine => N-Hydroxycadaverine. Cadaverine + FADH2 + Oxygen <=> N-Hydroxycadaverine + FAD + H2O (R13598, EC 1.14.13.-). Catalysed by putrescine/cadaverine/1,3-diaminopropane N-hydroxylase: iucD (ARZXY2_3649).
* trans,trans-Farnesyl diphosphate <=> di-trans,poly-cis-Undecaprenyl diphosphate. trans,trans-Farnesyl diphosphate + 8 Isopentenyl diphosphate <=> di-trans,poly-cis-Undecaprenyl diphosphate + 8 Diphosphate (R06447, EC 2.5.1.31). Catalysed by undecaprenyl diphosphate synthase: uppS (ARZXY2_1741).
* Acyl-carrier protein + Malonyl-CoA <=> Malonyl-[acyl-carrier protein]. Malonyl-CoA + Acyl-carrier protein <=> CoA + Malonyl-[acyl-carrier protein] (R01626, EC 2.3.1.39). Catalysed by [acyl-carrier-protein] S-malonyltransferase: fabD (ARZXY2_1531).
* Acetyl-CoA <=> Malonyl-CoA. ATP + Acetyl-CoA + HCO3- <=> ADP + Orthophosphate + Malonyl-CoA (R00742, EC 6.4.1.2). Catalysed by acetyl-CoA carboxylase, biotin carboxylase subunit: accC (ARZXY2_2887); acetyl-CoA carboxylase biotin carboxyl carrier protein: ARZXY2_2886; acetyl-CoA/propionyl-CoA/long-chain acyl-CoA carboxylase, biotin carboxylase, biotin carboxyl carrier protein: bccA (ARZXY2_2627), bccA (ARZXY2_3560), bccA (ARZXY2_3845).
* Acetate <=> Acetyl-CoA. ATP + Acetate + CoA <=> AMP + Diphosphate + Acetyl-CoA (R00235, EC 6.2.1.1). Catalysed by acetyl-CoA synthetase: ARZXY2_3423, ARZXY2_369.
* Propanoyl-CoA + Acetyl-CoA <=> 2-Methylacetoacetyl-CoA. Propanoyl-CoA + Acetyl-CoA <=> CoA + 2-Methylacetoacetyl-CoA (R00927, EC 2.3.1.16). Catalysed by acetyl-CoA acyltransferase: fadA.
* cis-beta-D-Glucosyl-2-hydroxycinnamate <=> cis-2-Hydroxycinnamate. cis-beta-D-Glucosyl-2-hydroxycinnamate + H2O <=> cis-2-Hydroxycinnamate + D-Glucose (R04998, EC 3.2.1.21). Catalysed by beta-glucosidase: bglX (ARZXY2_1518), bglX (ARZXY2_3319), bglX (ARZXY2_4524), bglX (ARZXY2_4689); beta-glucosidase: bglB (ARZXY2_725).
* Acetaldehyde <=> Acetate. Acetaldehyde + NADP+ + H2O <=> Acetate + NADPH + H+ (R00711, EC 1.2.1.-). Catalysed by aldehyde dehydrogenase: ARZXY2_616.
* Malonyl-CoA <=> Dodecanoyl-[acyl-carrier protein]. Malonyl-CoA + Acetyl-CoA <=> Dodecanoyl-[acyl-carrier protein] (R11671). Catalysed by 3-oxoacyl-[acyl-carrier protein] reductase: fabG (ARZXY2_1359), fabG (ARZXY2_1838), fabG (ARZXY2_1858), fabG (ARZXY2_2649), fabG (ARZXY2_2921); [acyl-carrier-protein] S-malonyltransferase: fabD.
* L-Aspartate <=> Oxaloacetate. L-Aspartate + 2-Oxoglutarate <=> Oxaloacetate + L-Glutamate (R00355, EC 2.6.1.1). Catalysed by aspartate aminotransferase: aspB, ARZXY2_3693, ARZXY2_705.
* Phosphoenolpyruvate + Glycerone <=> Pyruvate + Glycerone phosphate (R01012, EC 2.7.1.121). Catalysed by phosphoenolpyruvate---glycerone phosphotransferase subunit DhaK: dhaK (ARZXY2_3740), dhaK (ARZXY2_4036).
* Pyruvate <=> Phosphoenolpyruvate. ATP + Pyruvate + H2O <=> AMP + Phosphoenolpyruvate + Orthophosphate (R00199, EC 2.7.9.2). Catalysed by pyruvate, water dikinase: pps (ARZXY2_1963), pps (ARZXY2_2083).
* Pyruvate <=> Phosphoenolpyruvate. ATP + Pyruvate <=> ADP + Phosphoenolpyruvate (R00200, EC 2.7.1.40). Catalysed by pyruvate kinase: pyk (ARZXY2_2145).
* Pyruvate <=> Acetyl-CoA. Pyruvate + CoA + NAD+ <=> Acetyl-CoA + CO2 + NADH + H+ (R00209, EC 1.2.1.104). Catalysed by pyruvate dehydrogenase E1 component subunit alpha: pdhA (ARZXY2_2065); pyruvate dehydrogenase E1 component subunit beta: pdhB (ARZXY2_2064); pyruvate dehydrogenase E1 component: aceE (ARZXY2_1533), aceE (ARZXY2_2013), aceE (ARZXY2_337); dihydrolipoyl dehydrogenase: pdhD; pyruvate dehydrogenase E2 component (dihydrolipoyllysine-residue acetyltransferase): ARZXY2_2063, sucB (ARZXY2_2236).
* Oxaloacetate <=> Phosphoenolpyruvate. GTP + Oxaloacetate <=> GDP + Phosphoenolpyruvate + CO2 (R00431, EC 4.1.1.32). Catalysed by phosphoenolpyruvate carboxykinase (GTP): ARZXY2_3174.
* Oxaloacetate <=> Phosphoenolpyruvate. ITP + Oxaloacetate <=> IDP + Phosphoenolpyruvate + CO2 (R00726, EC 4.1.1.32). Catalysed by phosphoenolpyruvate carboxykinase (GTP): ARZXY2_3174.
* L-Tyrosine <=> 3-(4-Hydroxyphenyl)pyruvate. L-Tyrosine + 2-Oxoglutarate <=> 3-(4-Hydroxyphenyl)pyruvate + L-Glutamate (R00734, EC 2.6.1.1, 2.6.1.9). Catalysed by aspartate aminotransferase: aspB, ARZXY2_3693, ARZXY2_705; histidinol-phosphate aminotransferase: hisC.
* Isopentenyl diphosphate + Geranyl diphosphate <=> 2-cis,6-trans-Farnesyl diphosphate. Geranyl diphosphate + Isopentenyl diphosphate <=> 2-cis,6-trans-Farnesyl diphosphate + Diphosphate (R08528, EC 2.5.1.68). Catalysed by short-chain Z-isoprenyl diphosphate synthase: ARZXY2_2723.
* Dimethylallyl diphosphate <=> tRNA containing 6-isopentenyladenosine. Dimethylallyl diphosphate + tRNA adenine <=> Diphosphate + tRNA containing 6-isopentenyladenosine (R01122, EC 2.5.1.75). Catalysed by tRNA dimethylallyltransferase: miaA (ARZXY2_2384).
* Dimethylallyl diphosphate <=> 1-Hydroxy-2-methyl-2-butenyl 4-diphosphate. Dimethylallyl diphosphate + 2 Oxidized ferredoxin + H2O <=> 1-Hydroxy-2-methyl-2-butenyl 4-diphosphate + 2 Reduced ferredoxin + 2 H+ (R08210, EC 1.17.7.4). Catalysed by 4-hydroxy-3-methylbut-2-en-1-yl diphosphate reductase: ispH.
* Diacetyl <=> (S)-Acetoin. Diacetyl + NADH + H+ <=> (S)-Acetoin + NAD+ (R09078, EC 1.1.1.304). Catalysed by meso-butanediol dehydrogenase / (S,S)-butanediol dehydrogenase / diacetyl reductase: butA (ARZXY2_156).
* L-Valine <=> 3-Methyl-2-oxobutanoic acid. L-Valine + Pyruvate <=> 3-Methyl-2-oxobutanoic acid + L-Alanine (R01215, EC 2.6.1.66). Catalysed by alanine-synthesizing transaminase: alaA (ARZXY2_125), alaA (ARZXY2_853).
* 2-Oxoglutarate <=> Succinyl-CoA. 2-Oxoglutarate + CoA + NAD+ <=> Succinyl-CoA + CO2 + NADH + H+ (R08549, EC 1.2.1.105). Catalysed by dihydrolipoyl dehydrogenase: pdhD; multifunctional 2-oxoglutarate metabolism enzyme: sucA (ARZXY2_1053).
* L-Glutamate <=> 2-Oxoglutarate. 2 L-Glutamate + NADP+ <=> L-Glutamine + 2-Oxoglutarate + NADPH + H+ (R00114, EC 1.4.1.13). Catalysed by glutamate synthase (NADPH) large chain: gltB (ARZXY2_2147); glutamate synthase (NADPH) small chain: gltD (ARZXY2_2146).
* L-Glutamate <=> L-Glutamyl 5-phosphate. ATP + L-Glutamate <=> ADP + L-Glutamyl 5-phosphate (R00239, EC 2.7.2.11). Catalysed by glutamate 5-kinase: proB (ARZXY2_1607).
* L-Glutamate <=> N-Acetyl-L-glutamate. Acetyl-CoA + L-Glutamate <=> CoA + N-Acetyl-L-glutamate (R00259, EC 2.3.1.1). Catalysed by amino-acid N-acetyltransferase: argA (ARZXY2_3744); glutamate N-acetyltransferase / amino-acid N-acetyltransferase: argJ (ARZXY2_2354); N-acetylglutamate synthase: ARZXY2_1679.
* N-Acetyl-L-glutamate <=> N-Acetyl-L-glutamate 5-phosphate. ATP + N-Acetyl-L-glutamate <=> ADP + N-Acetyl-L-glutamate 5-phosphate (R02649, EC 2.7.2.8). Catalysed by acetylglutamate kinase: argB (ARZXY2_2353).
* Links L-2,4-Diaminobutanoate and 1,3-Diaminopropane. L-2,4-Diaminobutanoate <=> 1,3-Diaminopropane + CO2 (R07650, EC 4.1.1.86). Catalysed by L-2,4-diaminobutyrate decarboxylase: ddc.
* Uroporphyrinogen I <=> Coproporphyrinogen I. Uroporphyrinogen I <=> Coproporphyrinogen I + 4 CO2 (R04972, EC 4.1.1.37). Catalysed by uroporphyrinogen decarboxylase: hemE.
* Coproporphyrinogen III <=> Coproporphyrin III. Coproporphyrinogen III + 3 Oxygen <=> Coproporphyrin III + 3 Hydrogen peroxide (R04178, EC 1.3.3.15). Catalysed by protoporphyrinogen/coproporphyrinogen III oxidase: ARZXY2_931.
* Heme <=> Heme O. Heme + H2O + trans,trans-Farnesyl diphosphate <=> Heme O + Diphosphate (R07411, EC 2.5.1.141). Catalysed by heme o synthase: cyoE (ARZXY2_1880).
* Heme O <=> Heme A. Heme O + H2O + 2 Acceptor <=> Heme A + 2 Reduced acceptor (R07412, EC 1.17.99.9). Catalysed by heme a synthase: ARZXY2_1879.
* 3-Phospho-D-glycerate <=> 3-Phospho-D-glyceroyl phosphate. ATP + 3-Phospho-D-glycerate <=> ADP + 3-Phospho-D-glyceroyl phosphate (R01512, EC 2.7.2.3). Catalysed by phosphoglycerate kinase: pgk (ARZXY2_1889).
* 3-Phospho-D-glycerate <=> 3-Phosphonooxypyruvate. 3-Phospho-D-glycerate + NAD+ <=> 3-Phosphonooxypyruvate + NADH + H+ (R01513, EC 1.1.1.95). Catalysed by D-3-phosphoglycerate dehydrogenase / 2-oxoglutarate reductase: ARZXY2_1174, serA (ARZXY2_158), ARZXY2_2037.
* L-Serine <=> Pyruvate. L-Serine <=> Pyruvate + Ammonia (R00220, EC 4.3.1.17, 4.3.1.19). Catalysed by L-serine dehydratase: sdaA (ARZXY2_3025), sdaA (ARZXY2_4107), sdaA (ARZXY2_4263); threonine dehydratase: tdcB (ARZXY2_22), tdcB (ARZXY2_2731).
* L-Serine <=> O-Phospho-L-serine. O-Phospho-L-serine + H2O <=> L-Serine + Orthophosphate (R00582, EC 3.1.3.3). Catalysed by phosphoserine phosphatase: serB (ARZXY2_1854).
* O-Phospho-L-serine <=> 3-Phosphonooxypyruvate. O-Phospho-L-serine + 2-Oxoglutarate <=> 3-Phosphonooxypyruvate + L-Glutamate (R04173, EC 2.6.1.52). Catalysed by phosphoserine aminotransferase: serC (ARZXY2_2993).
* L-Serine <=> L-Cysteine. L-Serine + Hydrogen sulfide <=> L-Cysteine + H2O (R00891, EC 4.2.1.22). Catalysed by cystathionine beta-synthase: ARZXY2_640, cysK (ARZXY2_96).
* L-Serine <=> L-Cystathionine. L-Serine + L-Homocysteine <=> L-Cystathionine + H2O (R01290, EC 4.2.1.22). Catalysed by cystathionine beta-synthase: ARZXY2_640, cysK.
* 2-(2'-Methylthio)ethylmalic acid <=> 3-(2'-Methylthio)ethylmalic acid (R08620, EC 4.2.1.170). Catalysed by 3-isopropylmalate/(R)-2-methylmalate dehydratase large subunit: leuC.
* 2-Oxo-5-methylthiopentanoic acid <=> Homomethionine. 2-Oxo-5-methylthiopentanoic acid + L-Amino acid <=> Homomethionine + 2-Oxo acid (R08622, EC 2.6.1.-). Catalysed by branched-chain amino acid aminotransferase: ilvE.
* L-Homocysteine <=> L-Methionine. 5-Methyltetrahydropteroyltri-L-glutamate + L-Homocysteine <=> Tetrahydropteroyltri-L-glutamate + L-Methionine (R04405, EC 2.1.1.14). Catalysed by 5-methyltetrahydropteroyltriglutamate--homocysteine methyltransferase: metE (ARZXY2_2137).
* L-Homocysteine <=> L-Methionine. S-Methyl-L-methionine + L-Homocysteine <=> 2 L-Methionine (R11063, EC 2.1.1.10). Catalysed by homocysteine S-methyltransferase: mmuM (ARZXY2_595).
* D-Glycerate <=> 2-Phospho-D-glycerate. D-Glycerate + ATP <=> 2-Phospho-D-glycerate + ADP (R08572, EC 2.7.1.165). Catalysed by glycerate 2-kinase: glxK (ARZXY2_250), glxK (ARZXY2_3833).
* 2-Phospho-D-glycerate <=> Phosphoenolpyruvate. 2-Phospho-D-glycerate <=> Phosphoenolpyruvate + H2O (R00658, EC 4.2.1.11). Catalysed by enolase 1/2/3: eno (ARZXY2_2751), ARZXY2_4352.
* 2-Phospho-D-glycerate <=> 3-Phospho-D-glycerate (R01518, EC 5.4.2.11). Catalysed by 2,3-bisphosphoglycerate-dependent phosphoglycerate mutase: gpmA (ARZXY2_3137), gpmA (ARZXY2_4353).
* Ammonia <=> L-Glutamine. L-Glutamine + H2O <=> L-Glutamate + Ammonia (R00256, EC 3.5.1.2, 6.3.5.5). Catalysed by glutaminase: glsA (ARZXY2_4758); carbamoyl-phosphate synthase large subunit: carB; carbamoyl-phosphate synthase small subunit: carA; phosphoribosylformylglycinamidine synthase subunit PurQ / glutaminase: purL (ARZXY2_3337).
* L-Proline <=> (S)-1-Pyrroline-5-carboxylate. L-Proline + NAD+ <=> (S)-1-Pyrroline-5-carboxylate + NADH + H+ (R01248, EC 1.5.1.2). Catalysed by pyrroline-5-carboxylate reductase: proC (ARZXY2_397).
* L-Proline <=> (S)-1-Pyrroline-5-carboxylate. L-Proline + NADP+ <=> (S)-1-Pyrroline-5-carboxylate + NADPH + H+ (R01251, EC 1.5.1.2). Catalysed by pyrroline-5-carboxylate reductase: proC.
* L-Proline <=> (S)-1-Pyrroline-5-carboxylate. L-Proline + Quinone <=> (S)-1-Pyrroline-5-carboxylate + Hydroquinone (R01253, EC 1.5.5.2). Catalysed by RHH-type transcriptional regulator, proline utilization regulon repressor / proline dehydrogenase / delta 1-pyrroline-5-carboxylate dehydrogenase: putA (ARZXY2_3310).
* ATP + Glycerol <=> ADP + sn-Glycerol 3-phosphate (R00847, EC 2.7.1.30). Catalysed by glycerol kinase: glpK (ARZXY2_161), glpK (ARZXY2_1716).
* Links sn-Glycerol 3-phosphate and Glycerol. sn-Glycerol 3-phosphate + H2O <=> Glycerol + Orthophosphate (R00841, EC 3.1.3.21). Catalysed by glycerol-1-phosphatase: ARZXY2_2336.
* Phosphatidate <=> CDP-diacylglycerol. CTP + Phosphatidate <=> Diphosphate + CDP-diacylglycerol (R01799, EC 2.7.7.41). Catalysed by phosphatidate cytidylyltransferase: cdsA (ARZXY2_2469).
* Phosphatidate <=> 1-Acyl-sn-glycerol 3-phosphate. Phosphatidate + CoA <=> 1-Acyl-sn-glycerol 3-phosphate + Acyl-CoA (R02241, EC 2.3.1.51). Catalysed by 1-acyl-sn-glycerol-3-phosphate acyltransferase: plsC (ARZXY2_1199), plsC (ARZXY2_1897), plsC (ARZXY2_2293), ARZXY2_2313.
* 1,2-Diacyl-sn-glycerol <=> Phosphatidate. ATP + 1,2-Diacyl-sn-glycerol <=> ADP + Phosphatidate (R02240, EC 2.7.1.107). Catalysed by diacylglycerol kinase (ATP): ARZXY2_3810, ARZXY2_3949, ARZXY2_506.
* ADP <=> ATP. ATP + NDP <=> ADP + Nucleoside triphosphate (R00331, EC 2.7.4.6). Catalysed by nucleoside-diphosphate kinase: ndk (ARZXY2_1599).
* L-Glutamate 5-semialdehyde <=> L-Glutamyl 5-phosphate. L-Glutamate 5-semialdehyde + Orthophosphate + NADP+ <=> L-Glutamyl 5-phosphate + NADPH + H+ (R03313, EC 1.2.1.41). Catalysed by glutamate-5-semialdehyde dehydrogenase: proA (ARZXY2_1608).
* N-Acetyl-L-glutamate 5-semialdehyde <=> N-Acetyl-L-glutamate 5-phosphate. N-Acetyl-L-glutamate 5-semialdehyde + Orthophosphate + NADP+ <=> N-Acetyl-L-glutamate 5-phosphate + NADPH + H+ (R03443, EC 1.2.1.38). Catalysed by N-acetyl-gamma-glutamyl-phosphate reductase: argC (ARZXY2_2355).
* L-Ornithine <=> L-Proline. L-Ornithine <=> L-Proline + Ammonia (R00671, EC 4.3.1.12). Catalysed by ornithine cyclodeaminase: ocd (ARZXY2_3448).
* sn-Glycerol 3-phosphate <=> Glycerone phosphate. sn-Glycerol 3-phosphate + NAD+ <=> Glycerone phosphate + NADH + H+ (R00842, EC 1.1.1.94). Catalysed by glycerol-3-phosphate dehydrogenase (NAD(P)+): gpsA (ARZXY2_1200).
* sn-Glycerol 3-phosphate <=> Glycerone phosphate. sn-Glycerol 3-phosphate + NADP+ <=> Glycerone phosphate + NADPH + H+ (R00844, EC 1.1.1.94). Catalysed by glycerol-3-phosphate dehydrogenase (NAD(P)+): gpsA.
* sn-Glycerol 3-phosphate <=> Glycerone phosphate. sn-Glycerol 3-phosphate + FAD <=> Glycerone phosphate + FADH2 (R00848, EC 1.1.5.3). Catalysed by glycerol-3-phosphate dehydrogenase: glpA (ARZXY2_1714), glpA (ARZXY2_815).
* D-Ribulose 5-phosphate <=> D-Xylulose 5-phosphate (R01529, EC 5.1.3.1). Catalysed by ribulose-phosphate 3-epimerase: rpe (ARZXY2_2166).
* 2-Polyprenyl-6-methoxy-1,4-benzoquinone <=> 2-Polyprenyl-3-methyl-6-methoxy-1,4-benzoquinone. 2-Polyprenyl-6-methoxy-1,4-benzoquinone + S-Adenosyl-L-methionine <=> 2-Polyprenyl-3-methyl-6-methoxy-1,4-benzoquinone + S-Adenosyl-L-homocysteine (R08774). Catalysed by demethylmenaquinone methyltransferase / 2-methoxy-6-polyprenyl-1,4-benzoquinol methylase: ubiE.
